Galactose metabolism in Enterococcus faecium E8sv3
Subsystem of AGORA2 Enterococcus faecium E8sv3, a genome-scale metabolic model of Enterococcus faecium E8sv3, version 2.01. It holds 7 reactions and 9 genes.

1. b-galactosidase (LACZ), EC 3.2.1.23
   H2O + Lactose → D-Galactose + D-glucose  (cytosol)
   Genes: SI5_RS08745 or SI5_RS08750

2. Galactokinase (GALK), EC 2.7.1.6
   ATP + D-Galactose → ADP + D-galactopyranose 1-phosphate + H+  (cytosol)
   Genes: SI5_RS05420

3. Galactose-1-Phosphate Uridylyltransferase (GALT), EC 2.7.7.10, 2.7.7.64
   D-galactopyranose 1-phosphate + H+ + UTP ⇌ Diphosphate + UDP-D-galactose(2-)  (cytosol)
   Genes: SI5_RS08270

4. UDPglucose 4-Epimerase (UDPG4E), EC 5.1.3.2
   UDPglucose ⇌ UDP-D-galactose(2-)  (cytosol)
   Genes: SI5_RS08265 or SI5_RS11910

5. UDPglucose-Hexose-1-Phosphate Uridylyltransferase (UGLT), EC 2.7.7.12
   D-galactopyranose 1-phosphate + UDPglucose ⇌ D-Glucose 1-phosphate + UDP-D-galactose(2-)  (cytosol)

6. UTP-Glucose-1-Phosphate Uridylyltransferase (GALU), EC 2.7.7.9
   D-Glucose 1-phosphate + H+ + UTP ⇌ Diphosphate + UDPglucose  (cytosol)
   Genes: SI5_RS06970 or SI5_RS12935

7. Tagatose-bisphosphate aldolase (TGBPA), EC 4.1.2.40
   D-Tagatose 1,6-biphosphate ⇌ Dihydroxyacetone phosphate + Glyceraldehyde 3-phosphate  (cytosol)
   Genes: SI5_RS07240